A KEGG organism pathway
Organism: Streptomyces castrisilvae (Prokaryotes > Bacteria > Actinomycetota > Streptomyces)
Projected from a reference pathway through KEGG orthologs, so not all of it need apply to this organism.
Only part of this genome's gene assignments is listed here.

[Reaction sequence 1]
(1) beta-D-Glucose 6-phosphate <=> D-Glucono-1,5-lactone 6-phosphate. beta-D-Glucose 6-phosphate + NADP+ <=> D-Glucono-1,5-lactone 6-phosphate + NADPH + H+ (R02736, EC 1.1.1.363, 1.1.1.49). Catalysed by glucose-6-phosphate 1-dehydrogenase: zwf (P8A18_06750), zwf (P8A18_20995). Alternatively: beta-D-Glucose 6-phosphate + NAD+ <=> D-Glucono-1,5-lactone 6-phosphate + NADH + H+ (R10907, EC 1.1.1.363). Catalysed by glucose-6-phosphate 1-dehydrogenase: zwf.
(2) D-Glucono-1,5-lactone 6-phosphate <=> 6-Phospho-D-gluconate. D-Glucono-1,5-lactone 6-phosphate + H2O <=> 6-Phospho-D-gluconate (R02035, EC 3.1.1.31). Catalysed by 6-phosphogluconolactonase: pgl (P8A18_06760); 6-phosphogluconolactonase: P8A18_28525.
(3) 6-Phospho-D-gluconate <=> D-Ribulose 5-phosphate. 6-Phospho-D-gluconate + NADP+ <=> D-Ribulose 5-phosphate + CO2 + NADPH + H+ (R01528, EC 1.1.1.44). Catalysed by 6-phosphogluconate dehydrogenase: gnd (P8A18_16440), gndA (P8A18_31320). Alternatively: 6-Phospho-D-gluconate + NAD+ <=> D-Ribulose 5-phosphate + CO2 + NADH + H+ (R10221, EC 1.1.1.343). Catalysed by 6-phosphogluconate dehydrogenase: gnd, gndA.

[Reaction sequence 2 (genes listed for only part of it)]
(1) Sulfate <=> Adenylyl sulfate. ATP + Sulfate <=> Diphosphate + Adenylyl sulfate (R00529, EC 2.7.7.4). Catalysed by sulfate adenylyltransferase subunit 1: P8A18_27815; sulfate adenylyltransferase subunit 2: cysD (P8A18_27820).
(2) Adenylyl sulfate <=> 3'-Phosphoadenylyl sulfate. ATP + Adenylyl sulfate <=> ADP + 3'-Phosphoadenylyl sulfate (R00509, EC 2.7.1.25). Catalysed by adenylylsulfate kinase: cysC (P8A18_27825).
(3) 3'-Phosphoadenylyl sulfate <=> Sulfite. Reaction R02021.
(4) Sulfite <=> Hydrogen sulfide. Hydrogen sulfide + 3 NADP+ + 3 H2O <=> Sulfite + 3 NADPH + 3 H+ (R00858, EC 1.8.1.2). Catalysed by sulfite reductase (NADPH) flavoprotein alpha-component: P8A18_27095.

[Reaction sequence 3]
(1) Acetyl-CoA <=> Acetyl phosphate. Acetyl-CoA + Orthophosphate <=> CoA + Acetyl phosphate (R00230, EC 2.3.1.8). Catalysed by phosphate acetyltransferase: pta (P8A18_24310).
(2) Acetyl phosphate <=> Acetate. ATP + Acetate <=> ADP + Acetyl phosphate (R00315, EC 2.7.2.1). Catalysed by acetate kinase: P8A18_24305.

[Reaction sequence 4 (genes listed for only part of it)]
(1) beta-D-Glucose 6-phosphate <=> D-Glucono-1,5-lactone 6-phosphate. Reaction R02736 (zwf), as in step 1 of reaction sequence 1. Alternatively: Reaction R10907 (zwf), as in step 1 of reaction sequence 1.
(2) D-Glucono-1,5-lactone 6-phosphate <=> 6-Phospho-D-gluconate. Reaction R02035 (pgl, P8A18_28525), as in step 2 of reaction sequence 1.
(3) 6-Phospho-D-gluconate <=> D-Ribulose 5-phosphate. Reaction R01528 (gnd, gndA), as in step 3 of reaction sequence 1. Alternatively: Reaction R10221 (gnd, gndA), as in step 3 of reaction sequence 1.
(4) D-Ribulose 5-phosphate <=> D-Xylulose 5-phosphate (R01529, EC 5.1.3.1). Catalysed by ribulose-phosphate 3-epimerase: rpe (P8A18_04220).
(5) From the product of step 3: D-Ribulose 5-phosphate <=> D-Ribose 5-phosphate. Reaction R01056.
(6) D-Ribose 5-phosphate + D-Xylulose 5-phosphate <=> Sedoheptulose 7-phosphate + D-Glyceraldehyde 3-phosphate. Reaction R01641.
(7) Sedoheptulose 7-phosphate + D-Glyceraldehyde 3-phosphate <=> D-Erythrose 4-phosphate + D-Fructose 6-phosphate (R08575, EC 2.2.1.2). Catalysed by transaldolase: tal (P8A18_06745).
(8) D-Erythrose 4-phosphate + D-Xylulose 5-phosphate <=> D-Fructose 6-phosphate + D-Glyceraldehyde 3-phosphate. Reaction R01067.
(9) D-Fructose 6-phosphate <=> alpha-D-Glucose 6-phosphate. alpha-D-Glucose 6-phosphate <=> D-Fructose 6-phosphate (R13199, EC 5.3.1.9). Catalysed by glucose-6-phosphate isomerase: pgi (P8A18_06765).
(10) alpha-D-Glucose 6-phosphate <=> beta-D-Glucose 6-phosphate (R02739, EC 5.3.1.9). Catalysed by glucose-6-phosphate isomerase: pgi.

[Reaction sequence 5 (genes listed for only part of it)]
(1) 5-Amino-6-(1-D-ribitylamino)uracil <=> 5-Amino-5-(4-hydroxybenzyl)-6-(D-ribitylimino)-5,6-dihydrouracil. 5-Amino-6-(1-D-ribitylamino)uracil + L-Tyrosine + S-Adenosyl-L-methionine <=> 5-Amino-5-(4-hydroxybenzyl)-6-(D-ribitylimino)-5,6-dihydrouracil + Iminoglycine + L-Methionine + 5'-Deoxyadenosine (R12161, EC 2.5.1.147). Catalysed by FO synthase: P8A18_13820.
(2) 5-Amino-5-(4-hydroxybenzyl)-6-(D-ribitylimino)-5,6-dihydrouracil <=> 7,8-Didemethyl-8-hydroxy-5-deazariboflavin. 5-Amino-5-(4-hydroxybenzyl)-6-(D-ribitylimino)-5,6-dihydrouracil + S-Adenosyl-L-methionine <=> 7,8-Didemethyl-8-hydroxy-5-deazariboflavin + Ammonia + L-Methionine + 5'-Deoxyadenosine (R12162, EC 4.3.1.32). Catalysed by FO synthase: P8A18_13820.
(3) New starting compound: (2S)-2-Phospholactate <=> (2S)-Lactyl-2-diphospho-5'-guanosine. (2S)-2-Phospholactate + GTP <=> (2S)-Lactyl-2-diphospho-5'-guanosine + Diphosphate (R09397, EC 2.7.7.68). Catalysed by 2-phospho-L-lactate/phosphoenolpyruvate guanylyltransferase: cofC (P8A18_25130).
(4) (2S)-Lactyl-2-diphospho-5'-guanosine + 7,8-Didemethyl-8-hydroxy-5-deazariboflavin <=> Coenzyme F420-0. 7,8-Didemethyl-8-hydroxy-5-deazariboflavin + (2S)-Lactyl-2-diphospho-5'-guanosine <=> Coenzyme F420-0 + GMP (R09398, EC 2.7.8.28). Catalysed by LPPG:FO 2-phospho-L-lactate transferase: cofD (P8A18_12225).
(5) Coenzyme F420-0 <=> Coenzyme F420-1. Reaction R09399.
(6) Coenzyme F420-1 <=> Coenzyme F420. Reaction R09400.

[Reaction sequence 6 (genes listed for only part of it)]
(1) Phosphoenolpyruvate <=> Oxaloacetate. Orthophosphate + Oxaloacetate <=> H2O + Phosphoenolpyruvate + CO2 (R00345, EC 4.1.1.31). Catalysed by phosphoenolpyruvate carboxylase: ppc (P8A18_12940).
(2) Oxaloacetate <=> (S)-Malate. Reaction R00343.
(3) (S)-Malate <=> Pyruvate + CO2. Reaction R00216.
(4) Pyruvate <=> Phosphoenolpyruvate. ATP + Pyruvate + Orthophosphate <=> AMP + Phosphoenolpyruvate + Diphosphate (R00206, EC 2.7.9.1). Catalysed by pyruvate, orthophosphate dikinase: ppdK (P8A18_09630).

[Further reactions]
  (S)-Methylmalonyl-CoA <=> (R)-Methylmalonyl-CoA. (R)-Methylmalonyl-CoA <=> (S)-Methylmalonyl-CoA (R02765, EC 5.1.99.1). Catalysed by methylmalonyl-CoA/ethylmalonyl-CoA epimerase: mce (P8A18_24180).
  (R)-Methylmalonyl-CoA <=> Succinyl-CoA (R00833, EC 5.4.99.2). Catalysed by methylmalonyl-CoA mutase: mutA (P8A18_01195), scpA (P8A18_01200).
  Succinate <=> Fumarate. Quinone + Succinate <=> Hydroquinone + Fumarate (R02164, EC 1.3.5.1). Catalysed by succinate dehydrogenase iron-sulfur subunit: P8A18_21505, P8A18_31645.
  Acetoacetyl-CoA <=> Acetyl-CoA. 2 Acetyl-CoA <=> CoA + Acetoacetyl-CoA (R00238, EC 2.3.1.16). Catalysed by acetyl-CoA acyltransferase: P8A18_08755, P8A18_27440.
  gamma-Oxalocrotonate <=> 2-Hydroxy-2,4-pentadienoate. gamma-Oxalocrotonate <=> 2-Hydroxy-2,4-pentadienoate + CO2 (R02602, EC 4.1.1.77). Catalysed by 2-oxo-3-hexenedioate decarboxylase: P8A18_30920.
  4-Hydroxy-2-oxopentanoate <=> Pyruvate + Acetaldehyde. Acetaldehyde + Pyruvate <=> 4-Hydroxy-2-oxopentanoate (R00750, EC 4.1.3.39). Catalysed by 4-hydroxy 2-oxovalerate aldolase: dmpG (P8A18_03505), dmpG (P8A18_30305).
  2-Oxo-5-methyl-cis-muconate <=> 2-Hydroxy-cis-hex-2,4-dienoate. 2-Oxo-5-methyl-cis-muconate <=> 2-Hydroxy-cis-hex-2,4-dienoate + CO2 (R05374, EC 4.1.1.77). Catalysed by 2-oxo-3-hexenedioate decarboxylase: P8A18_30920.
  Succinate <=> Succinyl-CoA. ATP + Succinate + CoA <=> ADP + Orthophosphate + Succinyl-CoA (R00405, EC 6.2.1.5). Catalysed by succinyl-CoA synthetase alpha subunit: sucD (P8A18_21340); succinyl-CoA synthetase beta subunit: sucC (P8A18_21335).
  Isocitrate <=> cis-Aconitate. Isocitrate <=> cis-Aconitate + H2O (R01900, EC 4.2.1.3). Catalysed by aconitate hydratase A / 2-methylisocitrate dehydratase: acnA (P8A18_27275).
  cis-Aconitate <=> Citrate. Citrate <=> cis-Aconitate + H2O (R01325, EC 4.2.1.3). Catalysed by aconitate hydratase A / 2-methylisocitrate dehydratase: acnA.
  (2S)-Ethylmalonyl-CoA <=> (2R)-Ethylmalonyl-CoA (R09979, EC 5.1.99.1). Catalysed by methylmalonyl-CoA/ethylmalonyl-CoA epimerase: mce.
  2-Oxoglutarate <=> L-Glutamate. L-Glutamate + NADP+ + H2O <=> 2-Oxoglutarate + Ammonia + NADPH + H+ (R00248, EC 1.4.1.13, 1.4.1.4). Catalysed by glutamate dehydrogenase (NADP+): gdhA (P8A18_21935); glutamate synthase (NADPH) large chain: gltB (P8A18_07250).
  L-Glutamate <=> L-threo-3-Methylaspartate. L-threo-3-Methylaspartate <=> L-Glutamate (R00262, EC 5.4.99.1). Catalysed by methylaspartate mutase sigma subunit: P8A18_22285; methylaspartate mutase epsilon subunit: P8A18_28845.
  D-Glyceraldehyde 3-phosphate <=> Glycerone phosphate (R01015, EC 5.3.1.1). Catalysed by triosephosphate isomerase (TIM): tpiA (P8A18_06780).
  D-Glyceraldehyde 3-phosphate + Glycerone phosphate <=> D-Fructose 1,6-bisphosphate. D-Fructose 1,6-bisphosphate <=> Glycerone phosphate + D-Glyceraldehyde 3-phosphate (R01068, EC 4.1.2.13). Catalysed by fructose-bisphosphate aldolase, class II: P8A18_03190.
  D-Fructose 1,6-bisphosphate <=> D-Fructose 6-phosphate. D-Fructose 1,6-bisphosphate + H2O <=> D-Fructose 6-phosphate + Orthophosphate (R00762, EC 3.1.3.11). Catalysed by fructose-1,6-bisphosphatase II: glpX (P8A18_22490).
  D-Erythrose 4-phosphate + Glycerone phosphate <=> Sedoheptulose 1,7-bisphosphate. Sedoheptulose 1,7-bisphosphate <=> Glycerone phosphate + D-Erythrose 4-phosphate (R01829, EC 4.1.2.13). Catalysed by fructose-bisphosphate aldolase, class II: P8A18_03190.
  5-Aminopentanoate <=> 5-Oxopentanoate. 5-Aminopentanoate + 2-Oxoglutarate <=> 5-Oxopentanoate + L-Glutamate (R02274, EC 2.6.1.48). Catalysed by 4-aminobutyrate aminotransferase / (S)-3-amino-2-methylpropionate transaminase / 5-aminovalerate transaminase: gabT (P8A18_25560).
  (S)-2-Hydroxyglutarate <=> 2-Oxoglutarate. (S)-2-Hydroxyglutarate + Quinone <=> 2-Oxoglutarate + Hydroquinone (R12217, EC 1.1.5.13). Catalysed by (S)-2-hydroxyglutarate dehydrogenase: lhgO (P8A18_18065).
  Glycine <=> L-Serine. 5,10-Methylenetetrahydrofolate + Glycine + H2O <=> Tetrahydrofolate + L-Serine (R00945, EC 2.1.2.1). Catalysed by glycine hydroxymethyltransferase: glyA (P8A18_23910), glyA (P8A18_24530).
  D-Glycerate <=> 2-Phospho-D-glycerate. D-Glycerate + ATP <=> 2-Phospho-D-glycerate + ADP (R08572, EC 2.7.1.165). Catalysed by glycerate 2-kinase: P8A18_29440.
  2-Phospho-D-glycerate <=> Phosphoenolpyruvate. 2-Phospho-D-glycerate <=> Phosphoenolpyruvate + H2O (R00658, EC 4.2.1.11). Catalysed by enolase 1/2/3: eno (P8A18_12705), eno (P8A18_16025).
  trans-Cinnamate <=> cis-3-(3-Carboxyethenyl)-3,5-cyclohexadiene-1,2-diol. trans-Cinnamate + Oxygen + NADH + H+ <=> cis-3-(3-Carboxyethenyl)-3,5-cyclohexadiene-1,2-diol + NAD+ (R06783, EC 1.14.12.19). Catalysed by 3-phenylpropionate/trans-cinnamate dioxygenase ferredoxin reductase component: P8A18_09545; 3-phenylpropionate/trans-cinnamate dioxygenase ferredoxin component: P8A18_06695.
  4-Methylbenzyl alcohol <=> p-Tolualdehyde. 4-Methylbenzyl alcohol + NAD+ <=> p-Tolualdehyde + NADH + H+ (R05282, EC 1.1.1.90). Catalysed by aryl-alcohol dehydrogenase: P8A18_31045.
  2-Methylbenzyl alcohol <=> 2-Methylbenzaldehyde. 2-Methylbenzyl alcohol + NAD+ <=> 2-Methylbenzaldehyde + NADH + H+ (R05348, EC 1.1.1.90). Catalysed by aryl-alcohol dehydrogenase: P8A18_31045.
  3-Methylbenzyl alcohol <=> 3-Methylbenzaldehyde. 3-Methylbenzyl alcohol + NAD+ <=> 3-Methylbenzaldehyde + NADH + H+ (R05347, EC 1.1.1.90). Catalysed by aryl-alcohol dehydrogenase: P8A18_31045.
  Phenylacetic acid <=> Phenylacetyl-CoA. ATP + Phenylacetic acid + CoA <=> AMP + Diphosphate + Phenylacetyl-CoA (R02539, EC 6.2.1.30). Catalysed by phenylacetate-CoA ligase: paaF (P8A18_01035).
  Phenylacetyl-CoA <=> 2-(1,2-Epoxy-1,2-dihydrophenyl)acetyl-CoA. Phenylacetyl-CoA + Oxygen + NADPH + H+ <=> 2-(1,2-Epoxy-1,2-dihydrophenyl)acetyl-CoA + H2O + NADP+ (R09838, EC 1.14.13.149). Catalysed by ring-1,2-phenylacetyl-CoA epoxidase subunit PaaB: paaB (P8A18_16200); ring-1,2-phenylacetyl-CoA epoxidase subunit PaaC: paaC (P8A18_16205); ring-1,2-phenylacetyl-CoA epoxidase subunit PaaD: P8A18_33290; ring-1,2-phenylacetyl-CoA epoxidase subunit PaaE: P8A18_16215.
  2-(1,2-Epoxy-1,2-dihydrophenyl)acetyl-CoA <=> 2-Oxepin-2(3H)-ylideneacetyl-CoA (R09837, EC 5.3.3.18). Catalysed by 2-(1,2-epoxy-1,2-dihydrophenyl)acetyl-CoA isomerase: P8A18_19755.
  3-Oxo-5,6-dehydrosuberyl-CoA <=> 5-Carboxy-2-pentenoyl-CoA. 3-Oxo-5,6-dehydrosuberyl-CoA + CoA <=> 5-Carboxy-2-pentenoyl-CoA + Acetyl-CoA (R09839, EC 2.3.1.223). Catalysed by 2-(1,2-epoxy-1,2-dihydrophenyl)acetyl-CoA isomerase: P8A18_19755.
  3-Oxoadipyl-CoA <=> Succinyl-CoA. Succinyl-CoA + Acetyl-CoA <=> CoA + 3-Oxoadipyl-CoA (R00829, EC 2.3.1.16). Catalysed by acetyl-CoA acyltransferase: P8A18_08755, P8A18_27440.
  Acetate <=> Acetyl-CoA. ATP + Acetate + CoA <=> AMP + Diphosphate + Acetyl-CoA (R00235, EC 6.2.1.1). Catalysed by acetyl-CoA synthetase: acs (P8A18_14910).
  5,10-Methylenetetrahydrofolate <=> 5-Methyltetrahydrofolate. 5-Methyltetrahydrofolate + NAD+ <=> 5,10-Methylenetetrahydrofolate + NADH + H+ (R07168, EC 1.5.1.54). Catalysed by methylenetetrahydrofolate reductase (NADH): metF (P8A18_07660), metF (P8A18_33990).
  L-2,4-Diaminobutanoate <=> N(gamma)-Acetyldiaminobutyrate. L-2,4-Diaminobutanoate + Acetyl-CoA <=> N(gamma)-Acetyldiaminobutyrate + CoA (R06978, EC 2.3.1.178). Catalysed by L-2,4-diaminobutyric acid acetyltransferase: ectA (P8A18_06440).
  N(gamma)-Acetyldiaminobutyrate <=> Ectoine. N(gamma)-Acetyldiaminobutyrate <=> H2O + Ectoine (R06979, EC 4.2.1.108). Catalysed by L-ectoine synthase: P8A18_06450.
  2-Dehydro-3-deoxy-6-phospho-D-gluconate <=> Pyruvate + D-Glyceraldehyde 3-phosphate. 2-Dehydro-3-deoxy-6-phospho-D-gluconate <=> D-Glyceraldehyde 3-phosphate + Pyruvate (R05605, EC 4.1.2.14). Catalysed by 2-dehydro-3-deoxyphosphogluconate aldolase / (4S)-4-hydroxy-2-oxoglutarate aldolase: eda (P8A18_08680).
  Benzyl alcohol <=> Benzaldehyde. Benzyl alcohol + NAD+ <=> Benzaldehyde + NADH + H+ (R01763, EC 1.1.1.90). Catalysed by aryl-alcohol dehydrogenase: P8A18_31045.
  Nitrite <=> Ammonia. Ammonia + 3 NAD+ + 2 H2O <=> Nitrite + 3 NADH + 3 H+ (R00787, EC 1.7.1.15). Catalysed by nitrite reductase (NADH) large subunit: nirB (P8A18_09605); nitrite reductase (NADH) small subunit: nirD (P8A18_09610).
  (Z)-But-2-ene-1,2,3-tricarboxylate <=> (2S,3R)-3-Hydroxybutane-1,2,3-tricarboxylate. (2S,3R)-3-Hydroxybutane-1,2,3-tricarboxylate <=> (Z)-But-2-ene-1,2,3-tricarboxylate + H2O (R04425, EC 4.2.1.99). Catalysed by aconitate hydratase A / 2-methylisocitrate dehydratase: acnA.
  Acetaldehyde <=> Acetate. Acetaldehyde + NAD+ + H2O <=> Acetate + NADH + H+ (R00710, EC 1.2.1.3). Catalysed by aldehyde dehydrogenase (NAD+): P8A18_21800.
  Glycolate <=> Glyoxylate. Glycolate + Oxygen <=> Glyoxylate + Hydrogen peroxide (R00475, EC 1.1.3.15). Catalysed by glycolate dehydrogenase FAD-linked subunit: P8A18_11695.
  Glycolate <=> Glyoxylate. Glycolate + Acceptor <=> Glyoxylate + Reduced acceptor (R00476, EC 1.1.99.14). Catalysed by glycolate dehydrogenase FAD-linked subunit: P8A18_11695.
  Fumarate + Acetoacetate <=> 4-Fumarylacetoacetate. Acetoacetate + Fumarate <=> 4-Fumarylacetoacetate + H2O (R01364, EC 3.7.1.2). Catalysed by fumarylacetoacetase: fahA (P8A18_20285).
  (S)-Malate <=> Glyoxylate. (S)-Malate + CoA <=> Acetyl-CoA + H2O + Glyoxylate (R00472, EC 2.3.3.9). Catalysed by malate synthase: aceB (P8A18_28615).
  Pyruvate <=> Phosphoenolpyruvate. ATP + Pyruvate <=> ADP + Phosphoenolpyruvate (R00200, EC 2.7.1.40). Catalysed by pyruvate kinase: pyk (P8A18_07100), pyk (P8A18_24300).
  3-Phosphonopyruvate <=> Phosphonoacetaldehyde. 3-Phosphonopyruvate <=> Phosphonoacetaldehyde + CO2 (R04053, EC 4.1.1.82). Catalysed by phosphonopyruvate decarboxylase: aepY (P8A18_04910).
  Phosphoenolpyruvate <=> Enolpyruvoyl-2-diphospho-5'-guanosine. Phosphoenolpyruvate + GTP <=> Enolpyruvoyl-2-diphospho-5'-guanosine + Diphosphate (R12646, EC 2.7.7.105). Catalysed by 2-phospho-L-lactate/phosphoenolpyruvate guanylyltransferase: cofC.
  Enolpyruvoyl-2-diphospho-5'-guanosine + 7,8-Didemethyl-8-hydroxy-5-deazariboflavin <=> Dehydro coenzyme F420-0. Enolpyruvoyl-2-diphospho-5'-guanosine + 7,8-Didemethyl-8-hydroxy-5-deazariboflavin <=> GMP + Dehydro coenzyme F420-0 (R12648, EC 2.7.8.28). Catalysed by LPPG:FO 2-phospho-L-lactate transferase: cofD.
  Pyruvate <=> Acetyl-CoA. Pyruvate + CoA + NAD+ <=> Acetyl-CoA + CO2 + NADH + H+ (R00209, EC 1.2.1.104). Catalysed by pyruvate dehydrogenase E1 component: aceE (P8A18_08065), aceE (P8A18_09245); dihydrolipoyl dehydrogenase: lpdA (P8A18_08050), lpdA (P8A18_27705); pyruvate dehydrogenase E2 component (dihydrolipoyllysine-residue acetyltransferase): sucB (P8A18_08055).
  Pyruvate + Succinate semialdehyde <=> 2,4-Dihydroxyhept-2-enedioate. Succinate semialdehyde + Pyruvate <=> 2,4-Dihydroxyhept-2-enedioate (R01647, EC 4.1.2.52). Catalysed by 4-hydroxy-2-oxoheptanedioate aldolase: P8A18_00120.
  L-Glutamate <=> L-Glutamine. 2 L-Glutamate + NADP+ <=> L-Glutamine + 2-Oxoglutarate + NADPH + H+ (R00114, EC 1.4.1.13). Catalysed by glutamate synthase (NADPH) large chain: gltB.
  2-Oxoglutarate <=> Succinyl-CoA. 2-Oxoglutarate + CoA + NAD+ <=> Succinyl-CoA + CO2 + NADH + H+ (R08549, EC 1.2.1.105). Catalysed by dihydrolipoyl dehydrogenase: lpdA.
  L-Glutamate <=> 4-Aminobutanoate. L-Glutamate <=> 4-Aminobutanoate + CO2 (R00261, EC 4.1.1.15). Catalysed by glutamate decarboxylase: P8A18_14690.
  4-Aminobutanoate <=> Succinate semialdehyde. 4-Aminobutanoate + 2-Oxoglutarate <=> Succinate semialdehyde + L-Glutamate (R01648, EC 2.6.1.19). Catalysed by 4-aminobutyrate aminotransferase / (S)-3-amino-2-methylpropionate transaminase / 5-aminovalerate transaminase: gabT.
  L-Glutamate <=> L-Glutamyl-tRNA(Glu). tRNA(Glu) + L-Glutamate + ATP <=> L-Glutamyl-tRNA(Glu) + Diphosphate + AMP (R05578, EC 6.1.1.17). Catalysed by glutamyl-tRNA synthetase: gltX (P8A18_25050).
  (S)-4-Amino-5-oxopentanoate <=> 5-Aminolevulinate. 5-Aminolevulinate <=> (S)-4-Amino-5-oxopentanoate (R02272, EC 5.4.3.8). Catalysed by glutamate-1-semialdehyde 2,1-aminomutase: hemL (P8A18_14085).
  5-Aminolevulinate <=> Porphobilinogen. 2 5-Aminolevulinate <=> Porphobilinogen + 2 H2O (R00036, EC 4.2.1.24). Catalysed by porphobilinogen synthase: hemB (P8A18_14265).
  Porphobilinogen <=> Hydroxymethylbilane. 4 Porphobilinogen + H2O <=> Hydroxymethylbilane + 4 Ammonia (R00084, EC 2.5.1.61). Catalysed by hydroxymethylbilane synthase: hemC (P8A18_14275).
  Uroporphyrinogen III <=> Precorrin 2. 2 S-Adenosyl-L-methionine + Uroporphyrinogen III <=> 2 S-Adenosyl-L-homocysteine + Precorrin 2 (R03194, EC 2.1.1.107). Catalysed by uroporphyrin-III C-methyltransferase / precorrin-2 dehydrogenase / sirohydrochlorin ferrochelatase: cobA (P8A18_04655).
  Precorrin 2 <=> Sirohydrochlorin. Precorrin 2 + NAD+ <=> Sirohydrochlorin + NADH + H+ (R03947, EC 1.3.1.76). Catalysed by uroporphyrin-III C-methyltransferase / precorrin-2 dehydrogenase / sirohydrochlorin ferrochelatase: cobA.
  3-Phospho-D-glycerate <=> 3-Phosphonooxypyruvate. 3-Phospho-D-glycerate + NAD+ <=> 3-Phosphonooxypyruvate + NADH + H+ (R01513, EC 1.1.1.95). Catalysed by D-3-phosphoglycerate dehydrogenase / 2-oxoglutarate reductase: serA (P8A18_24735).
  L-Serine <=> 5,10-Methylenetetrahydromethanopterin. L-Serine + 5,6,7,8-Tetrahydromethanopterin <=> 5,10-Methylenetetrahydromethanopterin + Glycine + H2O (R09099, EC 2.1.2.1). Catalysed by glycine hydroxymethyltransferase: glyA.
  alpha-D-Glucose 6-phosphate <=> beta-D-Fructose 6-phosphate (R02740, EC 5.3.1.9). Catalysed by glucose-6-phosphate isomerase: pgi.
  Homogentisate <=> 4-Maleylacetoacetate. Homogentisate + Oxygen <=> 4-Maleylacetoacetate (R02519, EC 1.13.11.5). Catalysed by homogentisate 1,2-dioxygenase: hmgA (P8A18_05650).
  Maleylpyruvate <=> 3-Fumarylpyruvate (R03868, EC 5.2.1.4). Catalysed by maleylpyruvate isomerase: P8A18_06840.
  L-Aspartate 4-semialdehyde <=> (2S,4S)-4-Hydroxy-2,3,4,5-tetrahydrodipicolinate. L-Aspartate 4-semialdehyde + Pyruvate <=> (2S,4S)-4-Hydroxy-2,3,4,5-tetrahydrodipicolinate + H2O (R10147, EC 4.3.3.7). Catalysed by 4-hydroxy-tetrahydrodipicolinate synthase: dapA (P8A18_25755).
  Ectoine <=> 5-Hydroxyectoine. Ectoine + 2-Oxoglutarate + Oxygen <=> 5-Hydroxyectoine + Succinate + CO2 (R08050, EC 1.14.11.55). Catalysed by ectoine hydroxylase: thpD (P8A18_06455).
  3-Oxopimeloyl-CoA <=> Glutaryl-CoA. 3-Oxopimeloyl-CoA + CoA <=> Glutaryl-CoA + Acetyl-CoA (R05586, EC 2.3.1.16). Catalysed by acetyl-CoA acyltransferase: P8A18_08755, P8A18_27440.
  Urate <=> 5-Hydroxyisourate. Urate + Oxygen + H2O <=> 5-Hydroxyisourate + Hydrogen peroxide (R02106, EC 1.7.3.3). Catalysed by urate oxidase: pucL (P8A18_28550).
  5-Hydroxyisourate <=> 5-Hydroxy-2-oxo-4-ureido-2,5-dihydro-1H-imidazole-5-carboxylate. 5-Hydroxyisourate + H2O <=> 5-Hydroxy-2-oxo-4-ureido-2,5-dihydro-1H-imidazole-5-carboxylate (R06601, EC 3.5.2.17). Catalysed by 5-hydroxyisourate hydrolase: uraH (P8A18_28545).
  (S)-Allantoin <=> Allantoate. (S)-Allantoin + H2O <=> Allantoate (R02425, EC 3.5.2.5). Catalysed by allantoinase: allB (P8A18_28665).
  Allantoate <=> (S)-Ureidoglycolate + Urea. Allantoate + H2O <=> (S)-Ureidoglycolate + Urea (R02422, EC 3.5.3.4). Catalysed by allantoicase: alc (P8A18_10265), alc (P8A18_28670).
  Ammonia <=> L-Glutamine. ATP + L-Glutamate + Ammonia <=> ADP + Orthophosphate + L-Glutamine (R00253, EC 6.3.1.2). Catalysed by glutamine synthetase: glnA (P8A18_08130).
  1,3,7-Trimethyluric acid <=> 3,6,8-Trimethylallantoin. 1,3,7-Trimethyluric acid + Oxygen + 2 H2O <=> 3,6,8-Trimethylallantoin + CO2 + Hydrogen peroxide (R07981, EC 1.7.3.3). Catalysed by urate oxidase: pucL.
  D-Glucose 1-phosphate <=> UDP-glucose. UTP + D-Glucose 1-phosphate <=> Diphosphate + UDP-glucose (R00289, EC 2.7.7.9). Catalysed by UTP--glucose-1-phosphate uridylyltransferase: galU (P8A18_10065), galU (P8A18_13530).
  O-Phospho-L-serine <=> L-Serine. O-Phospho-L-serine + H2O <=> L-Serine + Orthophosphate (R00582, EC 3.1.3.3). Catalysed by phosphoserine phosphatase: serB (P8A18_06080).
  Ethanol <=> Acetaldehyde. Ethanol + NAD+ <=> Acetaldehyde + NADH + H+ (R00754, EC 1.1.1.1). Catalysed by alcohol dehydrogenase, propanol-preferring: P8A18_01275.
  D-Fructose 1-phosphate <=> Glycerone phosphate. D-Fructose 1-phosphate <=> Glycerone phosphate + D-Glyceraldehyde (R02568, EC 4.1.2.13). Catalysed by fructose-bisphosphate aldolase, class II: P8A18_03190.
  alpha-D-Glucose <=> beta-D-Glucose (R01602, EC 5.1.3.3). Catalysed by aldose 1-epimerase: P8A18_09365, P8A18_15350.
  beta-D-Glucose <=> beta-D-Glucose 6-phosphate. ATP + beta-D-Glucose <=> ADP + beta-D-Glucose 6-phosphate (R01600, EC 2.7.1.2). Catalysed by glucokinase: P8A18_07770, P8A18_28725.
  alpha-D-Glucose <=> alpha-D-Glucose 6-phosphate. ATP + alpha-D-Glucose <=> ADP + alpha-D-Glucose 6-phosphate (R01786, EC 2.7.1.2). Catalysed by glucokinase: P8A18_07770, P8A18_28725.
  D-Glucose 1-phosphate <=> alpha-D-Glucose 6-phosphate (R00959, EC 5.4.2.2). Catalysed by phosphoglucomutase: pgm (P8A18_01395).
  Butanoyl-CoA <=> Crotonoyl-CoA. Butanoyl-CoA + NADP+ <=> Crotonoyl-CoA + NADPH + H+ (R09738, EC 1.3.1.86). Catalysed by crotonyl-CoA reductase: ccrA (P8A18_29505).
  Benzoyl phosphate <=> Benzoate. Benzoyl phosphate + H2O <=> Benzoate + Orthophosphate (R01421, EC 3.6.1.7). Catalysed by acylphosphatase: P8A18_25240.
  L-Homoserine <=> O-Phospho-L-homoserine. ATP + L-Homoserine <=> ADP + O-Phospho-L-homoserine (R01771, EC 2.7.1.39). Catalysed by homoserine kinase: thrB (P8A18_23980).
  Pectate <=> 4-(4-Deoxy-alpha-D-gluc-4-enuronosyl)-D-galacturonate. Pectate <=> 4-(4-Deoxy-alpha-D-gluc-4-enuronosyl)-D-galacturonate + Pectate (R02361, EC 4.2.2.2). Catalysed by pectate lyase: P8A18_06540, P8A18_31195.
  L-Rhamnose <=> L-Rhamnulose (R02437, EC 5.3.1.14). Catalysed by L-rhamnose isomerase / sugar isomerase: rhaI (P8A18_00270).
  N-Succinyl-LL-2,6-diaminoheptanedioate <=> LL-2,6-Diaminoheptanedioate. N-Succinyl-LL-2,6-diaminoheptanedioate + H2O <=> Succinate + LL-2,6-Diaminoheptanedioate (R02734, EC 3.5.1.18). Catalysed by succinyl-diaminopimelate desuccinylase: dapE (P8A18_22930).
  LL-2,6-Diaminoheptanedioate <=> meso-2,6-Diaminoheptanedioate (R02735, EC 5.1.1.7). Catalysed by diaminopimelate epimerase: dapF (P8A18_26010).
  meso-2,6-Diaminoheptanedioate <=> L-Lysine. meso-2,6-Diaminoheptanedioate <=> L-Lysine + CO2 (R00451, EC 4.1.1.20). Catalysed by diaminopimelate decarboxylase: P8A18_31300.
  7-Methyl-3-oxo-6-octenoyl-CoA <=> 5-Methylhex-4-enoyl-CoA + Acetyl-CoA. 7-Methyl-3-oxo-6-octenoyl-CoA + CoA <=> 5-Methylhex-4-enoyl-CoA + Acetyl-CoA (R08091, EC 2.3.1.16). Catalysed by acetyl-CoA acyltransferase: P8A18_08755, P8A18_27440.
  5-Methyl-3-oxo-4-hexenoyl-CoA <=> 3-Methylcrotonyl-CoA. 5-Methyl-3-oxo-4-hexenoyl-CoA + CoA <=> 3-Methylcrotonyl-CoA + Acetyl-CoA (R08095, EC 2.3.1.16). Catalysed by acetyl-CoA acyltransferase: P8A18_08755, P8A18_27440.
  O-Phospho-L-serine <=> 3-Phosphonooxypyruvate. O-Phospho-L-serine + 2-Oxoglutarate <=> 3-Phosphonooxypyruvate + L-Glutamate (R04173, EC 2.6.1.52). Catalysed by phosphoserine aminotransferase: serC (P8A18_19370).
  2,3,4,5-Tetrahydrodipicolinate <=> (2S,4S)-4-Hydroxy-2,3,4,5-tetrahydrodipicolinate. 2,3,4,5-Tetrahydrodipicolinate + NAD+ + H2O <=> (2S,4S)-4-Hydroxy-2,3,4,5-tetrahydrodipicolinate + NADH + H+ (R04198, EC 1.17.1.8). Catalysed by 4-hydroxy-tetrahydrodipicolinate reductase: dapB (P8A18_25730).
  2,3,4,5-Tetrahydrodipicolinate <=> (2S,4S)-4-Hydroxy-2,3,4,5-tetrahydrodipicolinate. 2,3,4,5-Tetrahydrodipicolinate + NADP+ + H2O <=> (2S,4S)-4-Hydroxy-2,3,4,5-tetrahydrodipicolinate + NADPH + H+ (R04199, EC 1.17.1.8). Catalysed by 4-hydroxy-tetrahydrodipicolinate reductase: dapB.
  2,3,4,5-Tetrahydrodipicolinate <=> N-Succinyl-2-L-amino-6-oxoheptanedioate. Succinyl-CoA + 2,3,4,5-Tetrahydrodipicolinate + H2O <=> CoA + N-Succinyl-2-L-amino-6-oxoheptanedioate (R04365, EC 2.3.1.117). Catalysed by 2,3,4,5-tetrahydropyridine-2,6-dicarboxylate N-succinyltransferase: dapD (P8A18_06645).
  N-Succinyl-LL-2,6-diaminoheptanedioate <=> N-Succinyl-2-L-amino-6-oxoheptanedioate. N-Succinyl-LL-2,6-diaminoheptanedioate + 2-Oxoglutarate <=> N-Succinyl-2-L-amino-6-oxoheptanedioate + L-Glutamate (R04475, EC 2.6.1.17). Catalysed by acetylornithine/N-succinyldiaminopimelate aminotransferase: P8A18_04760.
  Chloroacetaldehyde <=> Chloroacetic acid. Chloroacetaldehyde + NAD+ + H2O <=> Chloroacetic acid + NADH + H+ (R05286, EC 1.2.1.3). Catalysed by aldehyde dehydrogenase (NAD+): P8A18_21800.
  trans-3-Chloro-2-propene-1-ol <=> trans-3-Chloroallyl aldehyde. trans-3-Chloro-2-propene-1-ol + NAD+ <=> trans-3-Chloroallyl aldehyde + NADH + H+ (R05233, EC 1.1.1.1). Catalysed by alcohol dehydrogenase, propanol-preferring: P8A18_01275.
  trans-3-Chloroallyl aldehyde <=> trans-3-Chloroacrylic acid. trans-3-Chloroallyl aldehyde + H2O <=> trans-3-Chloroacrylic acid + 2 H+ (R05237, EC 1.2.1.3). Catalysed by aldehyde dehydrogenase (NAD+): P8A18_21800.
  cis-3-Chloro-2-propene-1-ol <=> cis-3-Chloroallyl aldehyde. cis-3-Chloro-2-propene-1-ol + NAD+ <=> cis-3-Chloroallyl aldehyde + NADH + H+ (R05234, EC 1.1.1.1). Catalysed by alcohol dehydrogenase, propanol-preferring: P8A18_01275.
  cis-3-Chloroallyl aldehyde <=> cis-3-Chloroacrylic acid. cis-3-Chloroallyl aldehyde + H2O <=> cis-3-Chloroacrylic acid + 2 H+ (R05238, EC 1.2.1.3). Catalysed by aldehyde dehydrogenase (NAD+): P8A18_21800.
  Benzoylacetyl-CoA <=> Benzoyl-CoA. Benzoylacetyl-CoA + CoA <=> Benzoyl-CoA + Acetyl-CoA (R05506, EC 2.3.1.16). Catalysed by acetyl-CoA acyltransferase: P8A18_08755, P8A18_27440.
  Phenylpropanoate <=> cis-3-(Carboxy-ethyl)-3,5-cyclo-hexadiene-1,2-diol. Phenylpropanoate + Oxygen + NADH + H+ <=> cis-3-(Carboxy-ethyl)-3,5-cyclo-hexadiene-1,2-diol + NAD+ (R06782, EC 1.14.12.19). Catalysed by 3-phenylpropionate/trans-cinnamate dioxygenase ferredoxin reductase component: P8A18_09545; 3-phenylpropionate/trans-cinnamate dioxygenase ferredoxin component: P8A18_06695.
  1-Hydroxymethylnaphthalene <=> 1-Naphthaldehyde. 1-Hydroxymethylnaphthalene + NAD+ <=> 1-Naphthaldehyde + NADH + H+ (R06917, EC 1.1.1.1). Catalysed by alcohol dehydrogenase, propanol-preferring: P8A18_01275.
  (2-Naphthyl)methanol <=> 2-Naphthaldehyde. (2-Naphthyl)methanol + NAD+ <=> 2-Naphthaldehyde + NADH + H+ (R06927, EC 1.1.1.1). Catalysed by alcohol dehydrogenase, propanol-preferring: P8A18_01275.
  Methanesulfonic acid <=> Sulfite. Methanesulfonic acid + Reduced FMN + Oxygen <=> FMN + Sulfite + H2O + Formaldehyde (R10206, EC 1.14.14.34, 1.14.14.5). Catalysed by FMN reductase: P8A18_15845.
  3,24-Dioxocholest-4-en-26-oyl-CoA <=> 3-Oxochol-4-en-24-oyl-CoA. 3,24-Dioxocholest-4-en-26-oyl-CoA + CoA <=> 3-Oxochol-4-en-24-oyl-CoA + Propanoyl-CoA (R13467, EC 2.3.1.16). Catalysed by acetyl-CoA acyltransferase: P8A18_08755, P8A18_27440.
  3,22-Dioxochol-4-en-24-oyl-CoA <=> 3-Oxopregnene-20-carboxyl-CoA. 3,22-Dioxochol-4-en-24-oyl-CoA + CoA <=> 3-Oxopregnene-20-carboxyl-CoA + Acetyl-CoA (R13471, EC 2.3.1.16). Catalysed by acetyl-CoA acyltransferase: P8A18_08755, P8A18_27440.
  3-[(3aS,4S,5R,7aS)-5-Hydroxy-7a-methyl-1-oxooctahydro-1H-inden-4-yl]-3-oxopropanoyl-CoA <=> (3aS,4S,5R,7aS)-5-Hydroxy-7a-methyl-1-oxooctahydro-1H-indene-4-carboxyl-CoA + Acetyl-CoA. 3-[(3aS,4S,5R,7aS)-5-Hydroxy-7a-methyl-1-oxooctahydro-1H-inden-4-yl]-3-oxopropanoyl-CoA + CoA <=> (3aS,4S,5R,7aS)-5-Hydroxy-7a-methyl-1-oxooctahydro-1H-indene-4-carboxyl-CoA + Acetyl-CoA (R13479, EC 2.3.1.16). Catalysed by acetyl-CoA acyltransferase: P8A18_08755, P8A18_27440.
  9-Carboxy-6-methyl-3,7-dioxononanoyl-CoA <=> 7-Carboxy-4-methyl-5-oxoheptanoyl-CoA. 9-Carboxy-6-methyl-3,7-dioxononanoyl-CoA + CoA <=> 7-Carboxy-4-methyl-5-oxoheptanoyl-CoA + Acetyl-CoA (R13483, EC 2.3.1.16). Catalysed by acetyl-CoA acyltransferase: P8A18_08755, P8A18_27440.

[Other genes on the map]
  P8A18_03360: acyl-CoA dehydrogenase family protein [K28230; EC 1.3.99.-]

The pathway described above: Microbial metabolism in diverse environments - Streptomyces castrisilvae
KEGG pathway scat01120
Class: Pathway map

[Modules complete in this genome]
  Ectoine biosynthesis, aspartate => ectoine (M00033)
  Pentose phosphate pathway, oxidative phase, glucose-6P => ribulose-5P (M00006)
  Pentose phosphate pathway, non-oxidative phase, fructose-6P => ribose-5P (M00007)
  Assimilatory sulfate reduction, sulfate => H2S (M00176)
  Phosphate acetyltransferase-acetate kinase pathway, acetyl-CoA => acetate (M00579)
